AGORA 1.03 Leuconostoc lactis KACC 91922: Ubiquinone and other terpenoid-quinone biosynthesis
Organism: Leuconostoc lactis KACC 91922
17 reactions and 7 genes.

reaction | equation | compartment | EC | gene rule | PMID
AMMQT8r: S-adenosylmethione:2-demthylmenaquinone methyltransferase (menaquinone 8) | 2-Demethylmenaquinone 8 + S-Adenosyl-L-methionine ⇌ S-Adenosyl-L-homocysteine + H+ + Menaquinone 8 | cytosol | - | g.241841.CDS.1340 | -
PHYQS: 2-heptaprenyl-1,4-naphthoquinone methyltransferase (EC 2.1.1.163) | S-Adenosyl-L-methionine + Demethylphylloquinone ⇌ S-Adenosyl-L-homocysteine + H+ + phylloquinone | cytosol | - | g.241841.CDS.1340 | -
HBZOPT: Hydroxybenzoate octaprenyltransferase | 4-hydroxybenzoate + all-trans-Octaprenyl diphosphate → 3-Octaprenyl-4-hydroxybenzoate + Diphosphate | cytosol | 2.5.1.39 | unknown gene | -
OPHBDC: Octaprenyl-hydroxybenzoate decarboxylase | 3-Octaprenyl-4-hydroxybenzoate + H+ → 2-Octaprenylphenol + CO2 | cytosol | 4.1.1.98 | unknown gene | -
OPHHX3: 2-Octaprenylphenol hydroxylase (anaerobic) | 2-Octaprenylphenol + 2 ATP + 3 H2O + NAD+ → 2-Octaprenyl-6-hydroxyphenol + 2 ADP + 3 H+ + NADH + 2 phosphate | cytosol | - | - | -
OHPHM: 2-octaprenyl-6-hydroxyphenol methylase | 2-Octaprenyl-6-hydroxyphenol + S-Adenosyl-L-methionine → 2-Octaprenyl-6-methoxyphenol + S-Adenosyl-L-homocysteine + H+ | cytosol | 2.1.1.222 | unknown gene | -
OMPHHX3: 2-octaprenyl-6-methoxyphenol hydroxylase (anaerobic) | 2-Octaprenyl-6-methoxyphenol + 2 ATP + 3 H2O + NAD+ → 2-Octaprenyl-6-methoxy-1,4-benzoquinol + 2 ADP + 3 H+ + NADH + 2 phosphate | cytosol | - | - | -
OMBZLM: 2-Octaprenyl-6-methoxy-benzoquinol methylase | 2-Octaprenyl-6-methoxy-1,4-benzoquinol + S-Adenosyl-L-methionine → 2-Octaprenyl-3-methyl-6-methoxy- 1,4-benzoquinol + S-Adenosyl-L-homocysteine + H+ | cytosol | 2.1.1.201 | - | -
OMMBLHX3: 2-Octaprenyl-3-methyl-6-methoxy-1,4-benzoquinol hydroxylase (anaerobic) | 2-Octaprenyl-3-methyl-6-methoxy- 1,4-benzoquinol + 2 ATP + 3 H2O + NAD+ → 2-Octaprenyl-3-methyl-5-hydroxy-6-methoxy-1,4-benzoquinol + 2 ADP + 3 H+ + NADH + 2 phosphate | cytosol | - | - | -
DMQMT: 3-Dimethylubiquinonol 3-methyltransferase | 2-Octaprenyl-3-methyl-5-hydroxy-6-methoxy-1,4-benzoquinol + S-Adenosyl-L-methionine → S-Adenosyl-L-homocysteine + H+ + Ubiquinol-8 | cytosol | 2.1.1.64 | - | -
ICHORS: isochorismate synthase | chorismate ⇌ Isochorismate | cytosol | 5.4.4.2 | g.241841.CDS.1525 or g.241841.CDS.1525 or g.241841.CDS.1525 | -
SEPHCHS: 2-succinyl-5-enolpyruvyl-6-hydroxy-3-cyclohexene-1-carboxylic-acid synthase | 2-Oxoglutarate + H+ + Isochorismate → 2-Succinyl-5-enolpyruvyl-6-hydroxy-3-cyclohexene-1-carboxylate + CO2 | cytosol | - | g.241841.CDS.1457 | -
SHCHCS3: 2-succinyl-6-hydroxy-2,4-cyclohexadiene-1-carboxylate synthase | 2-Succinyl-5-enolpyruvyl-6-hydroxy-3-cyclohexene-1-carboxylate → 2-Succinyl-6-hydroxy-2,4-cyclohexadiene-1-carboxylate + pyruvate | cytosol | 4.2.99.20 | g.241841.CDS.1390 | -
SUCBZS: O-succinylbenzoate-CoA synthase | 2-Succinyl-6-hydroxy-2,4-cyclohexadiene-1-carboxylate → H2O + o-Succinylbenzoate | cytosol | 4.2.1.113 | g.241841.CDS.1365 | -
SUCBZL: o-succinylbenzoate-CoA ligase | ATP + CoA + o-Succinylbenzoate → AMP + Diphosphate + O-Succinylbenzoyl-CoA | cytosol | 6.2.1.26 | g.241841.CDS.1368 | -
DHNAS: 1,4-dihydroxy-2-naphthoyl-CoA synthase | H+ + O-Succinylbenzoyl-CoA → 1,4-Dihydroxy-2-naphthoyl-CoA + H2O | cytosol | - | g.241841.CDS.1555 | -
NPHS: naphthoate synthase | O-Succinylbenzoyl-CoA → CoA + 1,4-Dihydroxy-2-naphthoate | cytosol | 4.1.3.36 | g.241841.CDS.1555 | -

Genes: g.241841.CDS.1340, g.241841.CDS.1555, g.241841.CDS.1525, g.241841.CDS.1457, g.241841.CDS.1390, g.241841.CDS.1368, g.241841.CDS.1365